Phenylalanine, tyrosine and tryptophan biosynthesis - Burkholderia pseudomallei TSV202
KEGG pathway but00400
Organism: Burkholderia pseudomallei TSV202 (Prokaryotes > Bacteria > Betaproteobacteria > Burkholderia)
The steps and any description are KEGG's general ones. This genome's genes are matched to them by orthology.
Class: Metabolism > Amino acid metabolism

[Shikimate pathway, phosphoenolpyruvate + erythrose-4P => chorismate (module M00022, complete in this genome)]
Step 1: Phosphoenolpyruvate + D-Erythrose 4-phosphate => 2-Dehydro-3-deoxy-D-arabino-heptonate 7-phosphate. Phosphoenolpyruvate + D-Erythrose 4-phosphate + H2O <=> 2-Dehydro-3-deoxy-D-arabino-heptonate 7-phosphate + Orthophosphate (R01826, EC 2.5.1.54). Catalysed by 3-deoxy-7-phosphoheptulonate synthase: X994_3317, X994_5832.
Step 2: 2-Dehydro-3-deoxy-D-arabino-heptonate 7-phosphate => 3-Dehydroquinate. 2-Dehydro-3-deoxy-D-arabino-heptonate 7-phosphate <=> 3-Dehydroquinate + Orthophosphate (R03083, EC 4.2.3.4). Catalysed by 3-dehydroquinate synthase: aroB (X994_2966).
Step 3: 3-Dehydroquinate <=> 3-Dehydroshikimate. 3-Dehydroquinate <=> 3-Dehydroshikimate + H2O (R03084, EC 4.2.1.10). Catalysed by 3-dehydroquinate dehydratase II: aroQ (X994_4276), aroQ (X994_3170).
Step 4: 3-Dehydroshikimate <=> Shikimate. Shikimate + NADP+ <=> 3-Dehydroshikimate + NADPH + H+ (R02413, EC 1.1.1.25). Catalysed by shikimate dehydrogenase: aroE (X994_3176).
Step 5: Shikimate => Shikimate 3-phosphate. ATP + Shikimate <=> ADP + Shikimate 3-phosphate (R02412, EC 2.7.1.71). Catalysed by shikimate kinase: X994_2965.
Step 6: Shikimate 3-phosphate <=> 5-O-(1-Carboxyvinyl)-3-phosphoshikimate. Phosphoenolpyruvate + Shikimate 3-phosphate <=> Orthophosphate + 5-O-(1-Carboxyvinyl)-3-phosphoshikimate (R03460, EC 2.5.1.19). Catalysed by 3-phosphoshikimate 1-carboxyvinyltransferase: aroA (X994_3632), X994_2031, aroA (X994_2032), X994_1967.
Step 7: 5-O-(1-Carboxyvinyl)-3-phosphoshikimate => Chorismate. 5-O-(1-Carboxyvinyl)-3-phosphoshikimate <=> Chorismate + Orthophosphate (R01714, EC 4.2.3.5). Catalysed by chorismate synthase: aroC (X994_1140).

[Tryptophan biosynthesis, chorismate => tryptophan (module M00023, complete in this genome)]
Step 1: Chorismate => Anthranilate. Chorismate + Ammonia <=> Anthranilate + Pyruvate + H2O (R00985, EC 4.1.3.27). Catalysed by anthranilate synthase component I: trpE (X994_3093); anthranilate synthase component II: X994_3092. Alternatively: Chorismate + L-Glutamine <=> Anthranilate + Pyruvate + L-Glutamate (R00986, EC 4.1.3.27). Catalysed by anthranilate synthase component I: trpE; anthranilate synthase component II: X994_3092.
Step 2: Anthranilate <=> N-(5-Phospho-D-ribosyl)anthranilate. N-(5-Phospho-D-ribosyl)anthranilate + Diphosphate <=> Anthranilate + 5-Phospho-alpha-D-ribose 1-diphosphate (R01073, EC 2.4.2.18). Catalysed by anthranilate phosphoribosyltransferase: trpD (X994_3091).
Step 3: N-(5-Phospho-D-ribosyl)anthranilate <=> 1-(2-Carboxyphenylamino)-1-deoxy-D-ribulose 5-phosphate (R03509, EC 5.3.1.24). Catalysed by phosphoribosylanthranilate isomerase: X994_5408.
Step 4: 1-(2-Carboxyphenylamino)-1-deoxy-D-ribulose 5-phosphate <=> Indoleglycerol phosphate. 1-(2-Carboxyphenylamino)-1-deoxy-D-ribulose 5-phosphate <=> Indoleglycerol phosphate + CO2 + H2O (R03508, EC 4.1.1.48). Catalysed by indole-3-glycerol phosphate synthase: X994_3090.
Step 5: Indoleglycerol phosphate <=> L-Tryptophan. L-Serine + Indoleglycerol phosphate <=> L-Tryptophan + D-Glyceraldehyde 3-phosphate + H2O (R02722, EC 4.2.1.20). Catalysed by tryptophan synthase alpha chain: trpA (X994_5411); tryptophan synthase beta chain: trpB (X994_5409).

[Phenylalanine biosynthesis, chorismate => phenylpyruvate => phenylalanine (module M00024, complete in this genome)]
Step 1: Chorismate <=> Prephenate (R01715, EC 5.4.99.5). Catalysed by chorismate mutase: X994_3592; chorismate mutase / prephenate dehydratase: pheA (X994_3631).
Step 2: Prephenate => Phenylpyruvate. Prephenate <=> Phenylpyruvate + H2O + CO2 (R01373, EC 4.2.1.51, 4.2.1.91). Catalysed by cyclohexadienyl dehydratase: X994_2708; chorismate mutase / prephenate dehydratase: pheA.
Step 3: Phenylpyruvate <=> L-Phenylalanine. L-Phenylalanine + 2-Oxoglutarate <=> Phenylpyruvate + L-Glutamate (R00694, EC 2.6.1.57, 2.6.1.9). Catalysed by histidinol-phosphate aminotransferase: X994_3852, X994_886, hisC (X994_2996), hisC (X994_2176); aromatic-amino-acid transaminase: X994_4854, X994_3758, X994_4253.

[Further reactions]
* 3-(4-Hydroxyphenyl)pyruvate <=> L-Tyrosine. L-Tyrosine + 2-Oxoglutarate <=> 3-(4-Hydroxyphenyl)pyruvate + L-Glutamate (R00734, EC 2.6.1.57, 2.6.1.9). Catalysed by histidinol-phosphate aminotransferase: X994_3852, X994_886, hisC; aromatic-amino-acid transaminase: X994_4854, X994_3758, X994_4253.
* Prephenate => L-Arogenate. Oxaloacetate + L-Arogenate <=> L-Aspartate + Prephenate (R01731, EC 2.6.1.57). Catalysed by aromatic-amino-acid transaminase: X994_4854, X994_3758, X994_4253.
* L-Arogenate => L-Phenylalanine. L-Arogenate <=> L-Phenylalanine + H2O + CO2 (R00691, EC 4.2.1.51, 4.2.1.91). Catalysed by cyclohexadienyl dehydratase: X994_2708; chorismate mutase / prephenate dehydratase: pheA.
* 3-Dehydroshikimate => 3,4-Dihydroxybenzoate. 3-Dehydroshikimate <=> 3,4-Dihydroxybenzoate + H2O (R01627, EC 4.2.1.118). Catalysed by 3-dehydroshikimate dehydratase: X994_4277.
* Shikimate <=> 3-Dehydroshikimate. Shikimate + NAD+ <=> 3-Dehydroshikimate + NADH + H+ (R06847, EC 1.1.1.24). Catalysed by quinate/shikimate dehydrogenase (NAD+): X994_4275.
* Indoleglycerol phosphate <=> Indole. Indoleglycerol phosphate <=> Indole + D-Glyceraldehyde 3-phosphate (R02340, EC 4.2.1.20). Catalysed by tryptophan synthase alpha chain: trpA; tryptophan synthase beta chain: trpB.
* Indole => L-Tryptophan. L-Serine + Indole <=> L-Tryptophan + H2O (R00674, EC 4.2.1.20). Catalysed by tryptophan synthase alpha chain: trpA; tryptophan synthase beta chain: trpB.
* L-Phenylalanine => L-Tyrosine. Tetrahydrobiopterin + L-Phenylalanine + Oxygen <=> Dihydrobiopterin + L-Tyrosine + H2O (R01795, EC 1.14.16.1). Catalysed by phenylalanine-4-hydroxylase: phhA (X994_2675).
* Quinate <=> 3-Dehydroquinate. Quinate + NAD+ <=> 3-Dehydroquinate + NADH + H+ (R01872, EC 1.1.1.24). Catalysed by quinate/shikimate dehydrogenase (NAD+): X994_4275.

[Modules complete in this genome]
* Shikimate pathway, phosphoenolpyruvate + erythrose-4P => chorismate (M00022)
* Tryptophan biosynthesis, chorismate => tryptophan (M00023)
* Phenylalanine biosynthesis, chorismate => phenylpyruvate => phenylalanine (M00024)
